AGORA2 Streptococcus mutans TCI 399: Pyrimidine catabolism
Organism: Streptococcus mutans TCI 399
14 reactions and 14 genes.

1. dCMP deaminase irreversible
   dCMP + Water + proton -> dUMP + Ammonium  (cytosol)
   Genes: K3W_RS0108345

2. 5-Nucleotidase (dUMP), EC 3.1.3.5, 3.1.3.89
   dUMP + Water -> Deoxyuridine + hydrogenphosphate  (cytosol)
   Genes: K3W_RS0105490

3. dCTP aminohydrolase (dUMP-forming)
   dCTP + 2 Water -> dUMP + Ammonium + Diphosphate  (cytosol)
   Genes: WP_002262221.1 or K3W_RS0105070

4. DUTP Diphosphatase, EC 3.6.1.-, 3.6.1.23, 3.6.1.9
   dUTP + Water -> dUMP + proton + Diphosphate  (cytosol)
   Genes: (K3W_RS0101400 or WP_002262522.1) or (WP_002262750.1 or K3W_RS0101040)

5. 5-Nucleotidase (UMP), EC 3.1.3.5
   Water + UMP -> hydrogenphosphate + Uridine  (cytosol)
   Genes: K3W_RS0105490

6. Pyrimidine-Nucleoside Phosphorylase (Uracil), EC 2.4.2.2, 2.4.2.3
   hydrogenphosphate + Uridine <-> alpha-D-Ribose 1-phosphate + uracil  (cytosol)
   Genes: (K3W_RS0105080 or WP_002262219.1) or K3W_RS0109605

7. pyrimidine nucleoside phosphorylase cytosine, EC 2.4.2.2
   cytosine + alpha-D-Ribose 1-phosphate <-> Cytidine + hydrogenphosphate  (cytosol)
   Genes: WP_002262219.1 or K3W_RS0105080

8. Cytidine Deaminase, EC 3.5.4.5
   Cytidine + Water + proton -> Ammonium + Uridine  (cytosol)
   Genes: (K3W_RS0105070 or WP_002262221.1) or K3W_RS0102565

9. 5-Nucleotidase (dCMP), EC 3.1.3.5, 3.1.3.89
   dCMP + Water -> Deoxycytidine + hydrogenphosphate  (cytosol)
   Genes: K3W_RS0105490

10. Deoxycytidine Deaminase, EC 3.5.4.5
   Deoxycytidine + Water + proton -> Deoxyuridine + Ammonium  (cytosol)
   Genes: (WP_002262221.1 or K3W_RS0105070) or K3W_RS0102565

11. 5-Nucleotidase (CMP), EC 3.1.3.5, 3.1.3.91
   CMP + Water -> Cytidine + hydrogenphosphate  (cytosol)
   Genes: K3W_RS0105490

12. 5-Nucleotidase (dTMP), EC 3.1.3.35, 3.1.3.5, 3.1.3.89
   dTMP + Water -> hydrogenphosphate + Thymidine  (cytosol)
   Genes: K3W_RS0105490

13. 5, 6-Dihydrouracil:NAD+ Oxidoreductase, EC 1.3.1.1
   5,6-dihydrouracil + Nicotinamide adenine dinucleotide -> proton + Nicotinamide adenine dinucleotide - reduced + uracil  (cytosol)
   Genes: WP_002261935.1 or K3W_RS0103495

14. 5, 6-Dihydrothymine:NAD+ Oxidoreductase, EC 1.3.1.1
   proton + Nicotinamide adenine dinucleotide - reduced + Thymine -> 5,6-dihydrothymine + Nicotinamide adenine dinucleotide  (cytosol)
   Genes: K3W_RS0103495 or WP_002261935.1

Genes: K3W_RS0105070, WP_002262221.1, K3W_RS0102565, K3W_RS0108345, K3W_RS0101400, WP_002262522.1, WP_002262750.1, K3W_RS0101040, K3W_RS0105490, WP_002262219.1, K3W_RS0105080, K3W_RS0109605, WP_002261935.1, K3W_RS0103495